Exchange and demand reactions in Parabacteroides merdae ATCC 43184
Subsystem of . (ModelSEED/MicrobiomeNotebooks), a genome-scale metabolic model of Parabacteroides merdae ATCC 43184. It holds 97 reactions.

Boundary reactions, extracellular, both ways: Uridine; Pb; D-Glucose; Cu2+; Butyro-betaine; Gly-Leu; K+; Phosphonate; Phosphate; Gly-Cys; Cl-; Xylose; gly-pro-L; Inosine; Co2+; Cbl; H2S2O3; H2O; gly-glu-L; ARSENOBETAINE; Ala-Leu; Adenosine; Gly-Tyr; Deoxyuridine; Methanol; NH3; Acetaldehyde; ala-L-Thr-L; XAN; Succinate; met-L-ala-L; Galactose; chromate; Mn2+; Deoxyinosine; Sulfite; D-Malate; gly-asp-L; O2; Fumarate; CO2; ala-L-glu-L; L-Fucose; H2S; Nitrate; Mg; Deoxyguanosine; Melibiose; Tetrathionate; Glucuronate; Cytidine; H+; Deoxyadenosine; Enterobactin; Zn2+; Fe2+; Fe-enterochlin; Acetate; Cys-Gly; Sulfate; Gly-Phe; Pyruvate; BET; Oxalate; Putrescine; D-Lactate; Ca2+; Calomide; Ala-Gln; PPi; Vitamin B12; Deoxycytidine; L-alanylglycine; ala-L-asp-L; Hg2+; Ala-His; Gly-Gln; D-Galacturonate; fe3; Formate; H2; Thymidine; crotonobetaine; Cd2+; Na+; Spermidine; L-Lysine; gly-asn-L; Uracil; L-Proline; Gly-Met; Taurine; L-Rhamnose.
Boundary reactions, cytosol, leaves the system: S-Adenosyl-4-methylthio-2-oxobutanoate; 5'-Deoxyadenosine; Biomass; glycogen(n-1).